Folate biosynthesis in Limosilactobacillus reuteri
Subsystem of Lreu (Lactobacillus_reuteri_MM41A_GEM), a genome-scale metabolic model of Limosilactobacillus reuteri. It holds 3 reactions and 4 genes.
The model file names no subsystems; reactions are grouped by the subsystem or pathway that their identifiers have in BiGG, VMH, KEGG or MetaCyc, so a group may be only a fragment of its pathway.

- Dihydroneopterin => 2-Amino-4-hydroxy-6-hydroxymethyl-7,8-dihydropteridine + Glycolaldehyde in the cytosol. dihydroneopterin aldolase, encoded by MBLCLPDI_01416.
- 2-Amino-4-hydroxy-6-hydroxymethyl-7,8-dihydropteridine + 4-Aminobenzoate => Dihydropteroate + H2O in the cytosol. Dihydropteroate synthase, encoded by G_MBLCLPDI_01411.
- Dihydroneopterin => 2-Amino-4-hydroxy-6-hydroxymethyl-7,8-dihydropteridine + Glycolaldehyde in the cytosol. Dihydroneopterin aldolase, encoded by G_MBLCLPDI_01415 or G_MBLCLPDI_01416.